One subsystem of 119 (SBRG/bigg_models), a genome-scale metabolic model of an organism or community that the file does not name: 11 reactions and 37 genes.

- ATP + Acetate <-> ADP + Acetyl phosphate in the cytosol. Acetate kinase (EC 2.7.2.1, 2.7.2.15), encoded by BWG_2823 or BWG_2070 or BWG_1663.
- Acetyl-CoA + Phosphate <-> CoA + Acetyl phosphate in the cytosol. Phosphotransacetylase (EC 2.3.1.8), encoded by BWG_2071 or BWG_2220.
- CoA + ATP + Acetate -> Acetyl-CoA + AMP + Diphosphate in the cytosol. Acetyl-CoA synthetase (EC 6.2.1.1), encoded by BWG_3783.
- CoA + NAD+ + Acetaldehyde <-> Acetyl-CoA + H+ + NADH in the cytosol. Acetaldehyde dehydrogenase (acetylating) (EC 1.2.1.10), encoded by BWG_0240 or BWG_1066.
- CoA + 2 flavodoxin semi oxidized + Pyruvate <-> Acetyl-CoA + H+ + CO2 + 2 Flavodoxin reduced in the cytosol. Pyruvate synthase, encoded by (BWG_0545 and BWG_1206) or (BWG_2620 and BWG_1206).
- NAD+ + Ethanol <-> NADH + H+ + Acetaldehyde in the cytosol. Alcohol dehydrogenase (ethanol) (EC 1.1.1.1, 1.1.1.71), encoded by BWG_1299 or BWG_1066 or BWG_0245.
- NAD+ + D-Lactate <-> NADH + H+ + Pyruvate in the cytosol. D-lactate dehydrogenase (EC 1.1.1.28), encoded by BWG_1917 or BWG_1209.
- CoA + Pyruvate -> Formate + Acetyl-CoA in the cytosol. Pyruvate formate lyase (EC 2.3.1.54), encoded by (BWG_0754 and BWG_2822) or (BWG_0754 and BWG_2822) or (BWG_3619 and BWG_3620) or ((BWG_0754 and BWG_2822) and BWG_2343).
- Formate + H+ -> CO2 + H2 in the cytosol. Formate-hydrogen lyase, encoded by (BWG_3793 and (BWG_2245 and BWG_2246 and BWG_2247 and BWG_2248 and BWG_2249 and BWG_2250 and BWG_2251 and BWG_2252 and BWG_2253 and BWG_2254)) or (BWG_3793 and (BWG_2455 and BWG_2456 and BWG_2251 and BWG_2458 and BWG_2459 and BWG_2460)). Closed in the default model.
- CoA + Pyruvate + H+ + flavodoxin-oxidized -> Acetyl-CoA + flavodoxin-reduced + CO2 in the cytosol. Pyruvate flavodoxin oxidoreductase (EC 1.2.7.-, 1.2.7.1), encoded by (BWG_0545 and BWG_1206) or (BWG_2620 and BWG_1206).
- Oxaloacetate + H+ -> CO2 + Pyruvate in the cytosol. Oxaloacetate decarboxylase (EC 1.1.1.38, 1.1.1.40, 4.1.1.3), encoded by BWG_1664.

Subsystem: Pyruvate Metabolism